Methane metabolism - Corynebacterium glutamicum ATCC 13032 (Kyowa Hakko)
KEGG pathway cgl00680
Organism: Corynebacterium glutamicum ATCC 13032 (Kyowa Hakko) (Prokaryotes > Bacteria > Actinomycetota > Corynebacterium)
Derived from the reference map by orthology, which does not show that the pathway is active here.
Class: Metabolism > Energy metabolism

Serine biosynthesis, glycerate-3P => serine (module M00020, complete in this genome)
Step 1: 3-Phospho-D-glycerate => 3-Phosphonooxypyruvate. 3-Phospho-D-glycerate + NAD+ <=> 3-Phosphonooxypyruvate + NADH + H+ (R01513, EC 1.1.1.95). Catalysed by D-3-phosphoglycerate dehydrogenase / 2-oxoglutarate reductase: Cgl1284.
Step 2: 3-Phosphonooxypyruvate => O-Phospho-L-serine. O-Phospho-L-serine + 2-Oxoglutarate <=> 3-Phosphonooxypyruvate + L-Glutamate (R04173, EC 2.6.1.52). Catalysed by phosphoserine aminotransferase: Cgl0828.
Step 3: O-Phospho-L-serine => L-Serine. O-Phospho-L-serine + H2O <=> L-Serine + Orthophosphate (R00582, EC 3.1.3.3). Catalysed by phosphoserine phosphatase: Cgl2522.

Formaldehyde assimilation, ribulose monophosphate pathway (module M00345, partly present)
Step 1: D-Ribulose 5-phosphate + Formaldehyde => D-arabino-Hex-3-ulose 6-phosphate. Reaction R05338. No gene is listed for this step.
Step 2: D-arabino-Hex-3-ulose 6-phosphate => D-Fructose 6-phosphate. Reaction R05339. No gene is listed for this step.
Step 3: D-Fructose 6-phosphate => D-Fructose 1,6-bisphosphate. ATP + D-Fructose 6-phosphate <=> ADP + D-Fructose 1,6-bisphosphate (R00756, EC 2.7.1.11). Catalysed by ATP-dependent phosphofructokinase / diphosphate-dependent phosphofructokinase: Cgl1250.
Step 4: D-Fructose 1,6-bisphosphate <=> D-Glyceraldehyde 3-phosphate. D-Fructose 1,6-bisphosphate <=> Glycerone phosphate + D-Glyceraldehyde 3-phosphate (R01068, EC 4.1.2.13). Catalysed by fructose-bisphosphate aldolase, class II: Cgl2770.

Further reactions
* Glycine => L-Serine. 5,10-Methylenetetrahydrofolate + Glycine + H2O <=> Tetrahydrofolate + L-Serine (R00945, EC 2.1.2.1). Catalysed by glycine hydroxymethyltransferase: Cgl0996.
* 2-Phospho-D-glycerate <=> Phosphoenolpyruvate. 2-Phospho-D-glycerate <=> Phosphoenolpyruvate + H2O (R00658, EC 4.2.1.11). Catalysed by enolase 1/2/3: Cgl0974.
* Phosphoenolpyruvate => Oxaloacetate. Orthophosphate + Oxaloacetate <=> H2O + Phosphoenolpyruvate + CO2 (R00345, EC 4.1.1.31). Catalysed by phosphoenolpyruvate carboxylase: Cgl1585.
* Oxaloacetate => (S)-Malate. (S)-Malate + NAD+ <=> Oxaloacetate + NADH + H+ (R00342, EC 1.1.1.37). Catalysed by malate dehydrogenase: Cgl2380.
* Acetate <=> Acetyl phosphate. ATP + Acetate <=> ADP + Acetyl phosphate (R00315, EC 2.7.2.1). Catalysed by acetate kinase: Cgl2752.
* Acetyl phosphate <=> Acetyl-CoA. Acetyl-CoA + Orthophosphate <=> CoA + Acetyl phosphate (R00230, EC 2.3.1.8). Catalysed by phosphate acetyltransferase: Cgl2753.
* (2R)-3-Sulfolactate => 3-Sulfopyruvate. (2R)-3-Sulfolactate + NAD+ <=> 3-Sulfopyruvate + NADH + H+ (R07136, EC 1.1.1.37). Catalysed by malate dehydrogenase: Cgl2380.
* D-Fructose 1,6-bisphosphate => D-Fructose 6-phosphate. D-Fructose 1,6-bisphosphate + H2O <=> D-Fructose 6-phosphate + Orthophosphate (R00762, EC 3.1.3.11). Catalysed by fructose-1,6-bisphosphatase II: Cgl1019.
* L-Serine => 5,10-Methylenetetrahydromethanopterin. L-Serine + 5,6,7,8-Tetrahydromethanopterin <=> 5,10-Methylenetetrahydromethanopterin + Glycine + H2O (R09099, EC 2.1.2.1). Catalysed by glycine hydroxymethyltransferase: Cgl0996.
* 2-Phospho-D-glycerate <=> 3-Phospho-D-glycerate (R01518, EC 5.4.2.11). Catalysed by 2,3-bisphosphoglycerate-dependent phosphoglycerate mutase: Cgl0402.
* Pyruvate => Phosphoenolpyruvate. ATP + Pyruvate + H2O <=> AMP + Phosphoenolpyruvate + Orthophosphate (R00199, EC 2.7.9.2). Catalysed by pyruvate, water dikinase: Cgl0551, Cgl0552.
* Trimethylamine => Trimethylamine N-oxide. Trimethylamine + NADPH + H+ + Oxygen <=> Trimethylamine N-oxide + NADP+ + H2O (R05623, EC 1.14.13.148). Catalysed by trimethylamine monooxygenase: Cgl1141.

Modules complete in this genome
* Serine biosynthesis, glycerate-3P => serine (M00020)
